Cardiolipin Biosynthesis CL(14:1(11Z)/14:1(11Z)/16:0/26:1(11Z)) (SMP0008545, PW009403)

Organism: Saccharomyces cerevisiae
Category: Metabolite Pathway / Metabolic

Description
The biosynthesis of cardiolipin (CL) begins in the endoplasmic reticulum. Glycerone phosphate interacts with an NADPH resulting in the release of NADP and glycerol 3-phosphate. Glycerol 3-phosphate reacts with glycerol-3-phosphate O-acyltransferase resulting in the release of 1-acyl-sn-glycerol 3-phosphate (lysophosphatidic acid or LysoPA). The resulting compound reacts with an acyl-CoA via lysophosphatidate acyltransferase, resulting in the release of a phosphatidic acid (PA or 1,2-diacyl-sn-glycerol 3-phosphate). Phosphatidic acid is transported to the mitochondrial outer membrane. Once in, it gets transported into the mitochondrial inner membrane. The phosphatidic acid reacts with cytidine triphosphate through a phosphatidate cytidyltransferase resulting in the release of a CDP-diacylglycerol (CDP-DG). The resulting compound reacts with a glycerol 3-phosphate through a CDP-diacylglycerol-glycerol-3-phosphate 3-phosphatidyltransferase resulting in the release of cytidine monophosphate and phosphatidylglycerophosphate (PGP). PGP reacts with phosphatidylglycerophosphatase GEP4 resulting in the release of phosphatidylglycerol (PG). PG reacts with a CDP-DG through a cardiolipin synthase resulting in the release of CL and cytidine monophosphate. Cardiolipin remodelling begins with the removal of an acyl chain to form 1-monolysocardiolipin (1-MLCL) via the lipase Cld1p. This is followed by the enzyme Taz1p transferring an acyl chain from a phospholipid (e.g. phosphatidylcholine) to reform cardiolipin.

Proteins
Glycerol-3-phosphate O-acyltransferase 2 (GPT2, P36148); Glycerol-3-phosphate O-acyltransferase 1 (SCT1, P32784); acyl-CoA:lyso-phospholipid acyltransferase (ALE1, Q08548); Probable 1-acyl-sn-glycerol-3-phosphate acyltransferase (SLC1, P33333); Lipase 4 (TGL4, P36165); Lysophosphatidic acid:oleoyl-CoA acyltransferase 1 (LOA1, Q06508); Lipase 5 (TGL5, Q12043); CDP-diacylglycerol--glycerol-3-phosphate 3-phosphatidyltransferase (PGS1, P25578); Phosphatidate cytidylyltransferase, mitochondrial (TAM41, P53230); Phosphatidylglycerophosphatase GEP4, mitochondrial (GEP4, P38812); Protein UPS1, mitochondrial (UPS1, Q05776); Mitochondrial distribution and morphology protein 34 (MDM34, P53083); Phosphatidate cytidylyltransferase (CDS1, P38221); Mitochondrial distribution and morphology protein 35 (MDM35, O60200); Maintenance of mitochondrial morphology protein 1 (MMM1, P41800); Mitochondrial distribution and morphology protein 10 (MDM10, P18409); Mitochondrial distribution and morphology protein 12 (MDM12, Q92328); Cardiolipin synthase (CMP-forming) (CRD1, Q07560); lipase Cldp1 (CENPK1137D_3078, N1P9W4); transacylase Taz1p (CENPK1137D_1833, N1NWI7)

Metabolites
(2E)-Hexadecenoyl-CoA; 1-MLCL(0:0/16:0/16:0/16:0); 1-palmitoylglycerol 3-phosphate; 2-MLCL(16:0/16:0/16:0/0:0); CDP-DG(14:1(11Z)/14:1(11Z)); CDP-DG(16:0/26:1(11Z)); CL(14:1(11Z)/14:1(11Z)/16:0/26:1(11Z)); Coenzyme A; Cytidine monophosphate; Cytidine triphosphate; Glycerol 3-phosphate; Glycerone phosphate; Hydrogen Ion; NADP; NADPH; PA(14:1(11Z)/14:1(11Z)); PG(16:0/16:0); PGP(16:0/16:0); Palmityl-CoA; Phosphate; Pyrophosphate; Water

Steps
1. Hydrogen Ion + Glycerone phosphate + NADPH => NADP + Glycerol 3-phosphate
2. (2E)-Hexadecenoyl-CoA + Glycerol 3-phosphate => Coenzyme A + 1-palmitoylglycerol 3-phosphate; enzyme: Glycerol-3-phosphate O-acyltransferase (GPT2, SCT1)
3. Palmityl-CoA + 1-palmitoylglycerol 3-phosphate => Coenzyme A + PA(14:1(11Z)/14:1(11Z)); enzyme: oleoyl-CoA: lysophosphatidate acyltransferase (LOA1, ALE1, TGL4, SLC1, TGL5)
4. Transport: PA(14:1(11Z)/14:1(11Z)) [Mitochondrial Outer Membrane] => PA(14:1(11Z)/14:1(11Z)) [Inner Membrane]; transporter: Ups1/Mdm35p heterodimer (UPS1, MDM35)
5. Transport: PA(14:1(11Z)/14:1(11Z)) [Endoplasmic Reticulum] => PA(14:1(11Z)/14:1(11Z)) [Mitochondrial Outer Membrane]; transporter: ERMES COMPLEX (MMM1, MDM12, MDM10, MDM34)
6. Cytidine triphosphate + PA(14:1(11Z)/14:1(11Z)) + Hydrogen Ion => Pyrophosphate + CDP-DG(14:1(11Z)/14:1(11Z)); enzyme: Phosphatidate cytidylyltransferase (CDS1, TAM41); EC 2.7.7.41
7. CDP-DG(14:1(11Z)/14:1(11Z)) + Glycerol 3-phosphate => Cytidine monophosphate + PGP(16:0/16:0) + Hydrogen Ion; enzyme: CDP-diacylglycerol--glycerol-3-phosphate 3-phosphatidyltransferase (PGS1); EC 2.7.8.5
8. Water + PGP(16:0/16:0) => PG(16:0/16:0) + Phosphate; enzyme: Phosphatidylglycerophosphatase GEP4, mitochondrial (GEP4); EC 3.1.3.27
9. CDP-DG(16:0/26:1(11Z)) + PG(16:0/16:0) => Cytidine monophosphate + Hydrogen Ion + CL(14:1(11Z)/14:1(11Z)/16:0/26:1(11Z)); enzyme: Cardiolipin synthase (CMP-forming) (CRD1); EC 2.7.8.41
10. CL(14:1(11Z)/14:1(11Z)/16:0/26:1(11Z)) => CL(14:1(11Z)/14:1(11Z)/16:0/26:1(11Z)) (the change is not specified)
11. CL(14:1(11Z)/14:1(11Z)/16:0/26:1(11Z)) => 1-MLCL(0:0/16:0/16:0/16:0); enzyme: lipase Cldp1 (CENPK1137D_3078)
12. 1-MLCL(0:0/16:0/16:0/16:0) => 2-MLCL(16:0/16:0/16:0/0:0)
13. 2-MLCL(16:0/16:0/16:0/0:0) => 2-MLCL(16:0/16:0/16:0/0:0) (the change is not specified)
14. 2-MLCL(16:0/16:0/16:0/0:0) => CL(14:1(11Z)/14:1(11Z)/16:0/26:1(11Z)); enzyme: transacylase Taz1p (CENPK1137D_1833)

References
PMID 8196651, PMID 7961476, PMID 15210723, PMID 7476212, PMID 8789261, PMID 9169874, PMID 11544256, PMID 8196765, PMID 24374639, PMID 7608137, PMID 1332308, PMID 8972579, PMID 8203164